# Metabolic pathways - Oryzomicrobium terrae (part 7 of 7)
KEGG pathway otr01100
Organism: Oryzomicrobium terrae (Prokaryotes > Bacteria > Betaproteobacteria > Oryzomicrobium)
Derived from the reference map by orthology, which does not show that the pathway is active here.
Only part of this genome's gene assignments is listed here.

Further reactions
Indole <=> L-Tryptophan. L-Serine + Indole <=> L-Tryptophan + H2O (R00674, EC 4.2.1.20). Catalysed by tryptophan synthase alpha chain: trpA; tryptophan synthase beta chain: trpB; tryptophan synthase beta chain: trpB.
O-Phospho-L-serine <=> L-Cysteine. O-Phospho-L-serine + Hydrogen sulfide <=> L-Cysteine + Orthophosphate (R07274, EC 2.5.1.47). Catalysed by cysteine synthase: cysK.
dTTP <=> dTMP. dTTP + H2O <=> dTMP + Diphosphate (R11323, EC 3.6.1.-). Catalysed by nucleoside triphosphate pyrophosphatase: yceF.
Thymidine <=> dTMP. dTMP + H2O <=> Thymidine + Orthophosphate (R01569, EC 3.1.3.5). Catalysed by 5'/3'-nucleotidase: surE.
7,8-Diaminononanoate <=> 8-Amino-7-(carboxyamino)nonanoate. 7,8-Diaminononanoate + CO2 <=> 8-Amino-7-(carboxyamino)nonanoate (R12933, EC 6.3.3.3). Catalysed by dethiobiotin synthetase: bioD.
3-Hydroxypimeloyl-CoA <=> 3-Oxopimeloyl-CoA. 3-Hydroxypimeloyl-CoA + NAD+ <=> 3-Oxopimeloyl-CoA + NADH + H+ (R05305, EC 1.1.1.35). Catalysed by 3-hydroxyacyl-CoA dehydrogenase / enoyl-CoA hydratase / 3-hydroxybutyryl-CoA epimerase: fadB; 3-hydroxyacyl-CoA dehydrogenase: fadN.
3-Oxopimeloyl-CoA <=> Glutaryl-CoA. 3-Oxopimeloyl-CoA + CoA <=> Glutaryl-CoA + Acetyl-CoA (R05586, EC 2.3.1.16). Catalysed by acetyl-CoA acyltransferase: fadA.
Biotin <=> Biotinyl-5'-AMP. ATP + Biotin <=> Diphosphate + Biotinyl-5'-AMP (R01074, EC 6.3.4.15). Catalysed by biotin---[acetyl-CoA-carboxylase] ligase / type III pantothenate kinase: birA.
Biotinyl-5'-AMP <=> Holo-[carboxylase]. Biotinyl-5'-AMP + Apo-[carboxylase] <=> AMP + Holo-[carboxylase] (R05145, EC 6.3.4.15). Catalysed by biotin---[acetyl-CoA-carboxylase] ligase / type III pantothenate kinase: birA.
Urea-1-carboxylate <=> CO2. Urea-1-carboxylate + H2O <=> 2 CO2 + 2 Ammonia (R00005, EC 3.5.1.54). Catalysed by allophanate hydrolase: atzF (OTERR_09820).
HCO3- <=> CO2. HCO3- + H+ <=> CO2 + H2O (R10092, EC 4.2.1.1). Catalysed by carbonic anhydrase: cynT (OTERR_00350); carbonic anhydrase: ecaA (OTERR_28110).
S-Adenosyl-L-homocysteine <=> S-Inosyl-L-homocysteine. S-Adenosyl-L-homocysteine + H2O <=> S-Inosyl-L-homocysteine + Ammonia (R00193, EC 3.5.4.28). Catalysed by 5-methylthioadenosine/S-adenosylhomocysteine deaminase: mtaD.
4a-Hydroxytetrahydrobiopterin <=> Dihydrobiopterin. 4a-Hydroxytetrahydrobiopterin <=> Dihydrobiopterin + H2O (R04734, EC 4.2.1.96). Catalysed by 4a-hydroxytetrahydrobiopterin dehydratase: phhB (OTERR_20610).
Tetrahydrobiopterin <=> 7,8-Dihydrobiopterin. Tetrahydrobiopterin + NADP+ <=> 7,8-Dihydrobiopterin + NADPH + H+ (R11765, EC 1.5.1.3). Catalysed by dihydrofolate reductase: dfrA.
O-Acetyl-L-serine <=> S-Sulfo-L-cysteine. O-Acetyl-L-serine + Thiosulfate <=> S-Sulfo-L-cysteine + Acetate (R03132, EC 2.5.1.144). Catalysed by S-sulfo-L-cysteine synthase (O-acetyl-L-serine-dependent): cysM (OTERR_21770).
Reduced FMN <=> FMN. Reduced FMN + NADP+ <=> FMN + NADPH + H+ (R05706, EC 1.5.1.38). Catalysed by FMN reductase: ssuE.
Reduced FMN <=> Dimethylbenzimidazole. Reduced FMN + Oxygen <=> Dimethylbenzimidazole + D-Erythrose 4-phosphate + H2O (R09083, EC 1.13.11.79). Catalysed by 5,6-dimethylbenzimidazole synthase: bluB (OTERR_26010).
Reduced FMN <=> Prenylated FMNH2. Dimethylallyl phosphate + Reduced FMN <=> Prenylated FMNH2 + Orthophosphate (R11225, EC 2.5.1.129). Catalysed by flavin prenyltransferase: ubiX.
Molybdoenzyme molybdenum cofactor <=> Guanylyl molybdenum cofactor. Molybdoenzyme molybdenum cofactor + GTP <=> Guanylyl molybdenum cofactor + Diphosphate (R11581, EC 2.7.7.77). Catalysed by molybdenum cofactor guanylyltransferase: mobA (OTERR_13880).
Molybdoenzyme molybdenum cofactor <=> Cytidylyl molybdenum cofactor. Molybdoenzyme molybdenum cofactor + CTP <=> Cytidylyl molybdenum cofactor + Diphosphate (R11582, EC 2.7.7.76). Catalysed by molybdenum cofactor cytidylyltransferase: mocA (OTERR_14940).
5-Oxoproline <=> L-Glutamate. ATP + 5-Oxoproline + 2 H2O <=> ADP + Orthophosphate + L-Glutamate (R00251, EC 3.5.2.9). Catalysed by 5-oxoprolinase (ATP-hydrolysing) subunit C: OTERR_18220.
Propanoate <=> Propanoyl-CoA. ATP + Propanoate + CoA <=> AMP + Diphosphate + Propanoyl-CoA (R00925, EC 6.2.1.1, 6.2.1.17). Catalysed by acetyl-CoA synthetase: ascB, acsB; propionyl-CoA synthetase: prpE (OTERR_19300).
Propanoate <=> Propanoyl-CoA. Acetyl-CoA + Propanoate <=> Acetate + Propanoyl-CoA (R00928, EC 2.8.3.1). Catalysed by propionate CoA-transferase: pct.
Propanoate <=> Propanoyl phosphate. ATP + Propanoate <=> ADP + Propanoyl phosphate (R01353, EC 2.7.2.1). Catalysed by acetate kinase: ackA.
D-Tagatose 6-phosphate <=> D-Tagatose 1,6-bisphosphate. D-Tagatose 6-phosphate + ATP <=> D-Tagatose 1,6-bisphosphate + ADP (R03236, EC 2.7.1.11). Catalysed by ATP-dependent phosphofructokinase / diphosphate-dependent phosphofructokinase: pfkA.
myo-Inositol 4-phosphate <=> myo-Inositol. myo-Inositol 4-phosphate + H2O <=> myo-Inositol + Orthophosphate (R01186, EC 3.1.3.25). Catalysed by myo-inositol-1(or 4)-monophosphatase: suhB1.
4-Aminobutyraldehyde <=> 4-Aminobutanoate. 4-Aminobutyraldehyde + NADP+ + H2O <=> 4-Aminobutanoate + NADPH + H+ (R01986, EC 1.2.1.3). Catalysed by aldehyde dehydrogenase (NAD+): OTERR_00490, betB.
4-Aminobutyraldehyde <=> 4-Aminobutanoate. 4-Aminobutyraldehyde + NAD+ + H2O <=> 4-Aminobutanoate + NADH + H+ (R02549, EC 1.2.1.3). Catalysed by aldehyde dehydrogenase (NAD+): OTERR_00490, betB.
L-Glutamate 5-semialdehyde <=> L-Glutamate. L-Glutamate 5-semialdehyde + NAD+ + H2O <=> L-Glutamate + NADH + H+ (R00245, EC 1.2.1.88). Catalysed by RHH-type transcriptional regulator, proline utilization regulon repressor / proline dehydrogenase / delta 1-pyrroline-5-carboxylate dehydrogenase: putA.
sn-Glycerol 3-phosphate <=> Glycerone phosphate. sn-Glycerol 3-phosphate + NAD+ <=> Glycerone phosphate + NADH + H+ (R00842, EC 1.1.1.94). Catalysed by glycerol-3-phosphate dehydrogenase (NAD(P)+): gpsA (OTERR_05010).
sn-Glycerol 3-phosphate <=> Glycerone phosphate. sn-Glycerol 3-phosphate + NADP+ <=> Glycerone phosphate + NADPH + H+ (R00844, EC 1.1.1.94). Catalysed by glycerol-3-phosphate dehydrogenase (NAD(P)+): gpsA.
sn-Glycerol 3-phosphate <=> 1-Acyl-sn-glycerol 3-phosphate. Acyl phosphate + sn-Glycerol 3-phosphate <=> 1-Acyl-sn-glycerol 3-phosphate + Orthophosphate (R12241, EC 2.3.1.275). Catalysed by acyl phosphate:glycerol-3-phosphate acyltransferase: plsY (OTERR_26840).
1-Organyl-2-lyso-sn-glycero-3-phosphocholine <=> 1-Radyl-2-acyl-sn-glycero-3-phosphocholine. 1-Radyl-2-acyl-sn-glycero-3-phosphocholine + H2O <=> 1-Organyl-2-lyso-sn-glycero-3-phosphocholine + Carboxylate (R07387, EC 3.1.1.4). Catalysed by phospholipase A1/A2: pldA.
1,2-Diacyl-sn-glycerol <=> Phosphatidate. ATP + 1,2-Diacyl-sn-glycerol <=> ADP + Phosphatidate (R02240, EC 2.7.1.107). Catalysed by diacylglycerol kinase (ATP): dgkA (OTERR_02640), dgkA (OTERR_25710).
3-(Methylthio)propanoate <=> 1,2-Dihydroxy-5-(methylthio)pent-1-en-3-one. 1,2-Dihydroxy-5-(methylthio)pent-1-en-3-one + Oxygen <=> 3-(Methylthio)propanoate + Formate + CO (R07363, EC 1.13.11.53). Catalysed by 1,2-dihydroxy-3-keto-5-methylthiopentene dioxygenase: mtnD.
Phosphatidylglycerophosphate <=> Phosphatidylglycerol. Phosphatidylglycerophosphate + H2O <=> Phosphatidylglycerol + Orthophosphate (R02029, EC 3.1.3.27). Catalysed by phosphatidylglycerophosphatase A: pgpA (OTERR_01560).
Cardiolipin <=> Phosphatidylglycerol. 2 Phosphatidylglycerol <=> Cardiolipin + Glycerol (R07390, EC 2.7.8.-). Catalysed by cardiolipin synthase A/B: clsA_B (OTERR_04820).
D-Glucose 6-phosphate <=> D-Fructose 6-phosphate (R00771, EC 5.3.1.9). Catalysed by glucose-6-phosphate isomerase: pgi.
D-Ornithine <=> 5-Amino-2-oxopentanoic acid. D-Ornithine + 2-Oxo acid <=> 5-Amino-2-oxopentanoic acid + D-Amino acid (R02459, EC 2.6.1.21). Catalysed by D-alanine transaminase: dat.
Cys-Gly <=> Glycine + L-Cysteine. Cys-Gly + H2O <=> L-Cysteine + Glycine (R00899, EC 3.4.11.1, 3.4.11.2, 3.4.13.-). Catalysed by leucyl aminopeptidase: pepA (OTERR_07620); aminopeptidase N: pepN (OTERR_29560); dipeptidase D: pepD (OTERR_13790).
R-S-Cysteinylglycine <=> S-Substituted L-cysteine. R-S-Cysteinylglycine + H2O <=> S-Substituted L-cysteine + Glycine (R04951, EC 3.4.11.1, 3.4.11.2, 3.4.13.-). Catalysed by leucyl aminopeptidase: pepA; aminopeptidase N: pepN; dipeptidase D: pepD.
Glutathione disulfide <=> Glutathione. Hydrogen peroxide + 2 Glutathione <=> Glutathione disulfide + 2 H2O (R00274, EC 1.11.1.9). Catalysed by glutathione peroxidase: gpx (OTERR_06530).
Tetrathionate <=> Thiosulfate. Tetrathionate + 2 e- <=> 2 Thiosulfate (R10150). Catalysed by tetrathionate reductase subunit A: ttrA (OTERR_06120); tetrathionate reductase subunit B: padC (OTERR_06100); tetrathionate reductase subunit C: ttrC (OTERR_06110).
L-Fuculose 1-phosphate <=> Glycerone phosphate. L-Fuculose 1-phosphate <=> Glycerone phosphate + (S)-Lactaldehyde (R02262, EC 4.1.2.17). Catalysed by L-fuculose-phosphate aldolase: fucA.
(R)-Malate <=> Pyruvate. (R)-Malate + NAD+ <=> Pyruvate + CO2 + NADH + H+ (R00215, EC 1.1.1.83). Catalysed by tartrate dehydrogenase/decarboxylase / D-malate dehydrogenase: ttuC (OTERR_17440).
L-Asparagine <=> L-Aspartate. L-Asparagine + H2O <=> L-Aspartate + Ammonia (R00485, EC 3.5.1.1). Catalysed by L-asparaginase: ansB2 (OTERR_17450).
L-Asparagine <=> L-Aspartate. ATP + L-Aspartate + L-Glutamine + H2O <=> AMP + Diphosphate + L-Asparagine + L-Glutamate (R00578, EC 6.3.5.4). Catalysed by asparagine synthase (glutamine-hydrolysing): asnB (OTERR_19060).
ITP <=> IMP. ITP + H2O <=> IMP + Diphosphate (R00720, EC 3.6.1.66). Catalysed by XTP/dITP diphosphohydrolase: rdgB.
ITP <=> IDP. ATP + IDP <=> ADP + ITP (R00722, EC 2.7.4.6). Catalysed by nucleoside-diphosphate kinase: ndk.
ADP-ribose <=> D-Ribose 5-phosphate. ADP-ribose + H2O <=> AMP + D-Ribose 5-phosphate (R01054, EC 3.6.1.13, 3.6.1.-). Catalysed by ADP-ribose diphosphatase: nudF (OTERR_11120).
O-Acetyl-L-homoserine <=> L-Homocysteine. O-Acetyl-L-homoserine + Hydrogen sulfide <=> L-Homocysteine + Acetate (R01287, EC 2.5.1.49). Catalysed by O-acetylhomoserine (thiol)-lyase: metY, metB.
Acyl-[acyl-carrier protein] <=> trans-2,3-Dehydroacyl-[acyl-carrier protein]. Acyl-[acyl-carrier protein] + NADP+ <=> trans-2,3-Dehydroacyl-[acyl-carrier protein] + NADPH + H+ (R01404, EC 1.3.1.10). Catalysed by enoyl-[acyl-carrier protein] reductase I: fabI.
Cob(I)alamin <=> Cobamide coenzyme. ATP + Cob(I)alamin <=> Triphosphate + Cobamide coenzyme (R01492, EC 2.5.1.17). Catalysed by cob(I)alamin adenosyltransferase: pduO; cob(I)alamin adenosyltransferase: pduO.
Deoxycytidine <=> dCMP. dCMP + H2O <=> Deoxycytidine + Orthophosphate (R01664, EC 3.1.3.5). Catalysed by 5'/3'-nucleotidase: surE.
(R)-S-Lactoylglutathione <=> (R)-Lactate. (R)-S-Lactoylglutathione + H2O <=> Glutathione + (R)-Lactate (R01736, EC 3.1.2.6). Catalysed by hydroxyacylglutathione hydrolase: gloB (OTERR_12060), OTERR_13840.
O-Acetyl-L-homoserine <=> L-Homoserine. Acetyl-CoA + L-Homoserine <=> CoA + O-Acetyl-L-homoserine (R01776, EC 2.3.1.31). Catalysed by homoserine O-acetyltransferase/O-succinyltransferase: metX.
O-Acetyl-L-homoserine <=> L-Homocysteine. O-Acetyl-L-homoserine + Thiosulfate + Thioredoxin + H+ <=> L-Homocysteine + Sulfite + Thioredoxin disulfide + Acetate (R02026). Catalysed by O-acetylhomoserine (thiol)-lyase: metY, metB.
Imidazole-4-acetaldehyde <=> Imidazole-4-acetate. Imidazole-4-acetaldehyde + NAD+ + H2O <=> Imidazole-4-acetate + NADH + H+ (R04065, EC 1.2.1.3). Catalysed by aldehyde dehydrogenase (NAD+): OTERR_00490, betB.
Arachidonate <=> Phosphatidylcholine. Phosphatidylcholine + H2O <=> 1-Acyl-sn-glycero-3-phosphocholine + Arachidonate (R01317, EC 3.1.1.4). Catalysed by phospholipase A1/A2: pldA.
Nicotinamide-beta-riboside <=> Nicotinamide D-ribonucleotide. Nicotinamide D-ribonucleotide + H2O <=> Nicotinamide-beta-riboside + Orthophosphate (R02323, EC 3.1.3.5). Catalysed by 5'/3'-nucleotidase: surE.
Nicotinamide D-ribonucleotide <=> NAD+. ATP + Nicotinamide D-ribonucleotide <=> Diphosphate + NAD+ (R00137, EC 2.7.7.18). Catalysed by nicotinate-nucleotide adenylyltransferase: nadD.
Nicotinamide D-ribonucleotide <=> Nicotinate D-ribonucleotide. Nicotinamide D-ribonucleotide + H2O <=> Nicotinate D-ribonucleotide + Ammonia (R02322, EC 3.5.1.42). Catalysed by nicotinamide-nucleotide amidase: pncC (OTERR_01550).
Deoxyuridine <=> dUMP. dUMP + H2O <=> Deoxyuridine + Orthophosphate (R02102, EC 3.1.3.5). Catalysed by 5'/3'-nucleotidase: surE.
(R)-S-Lactoylglutathione <=> Methylglyoxal. (R)-S-Lactoylglutathione <=> Glutathione + Methylglyoxal (R02530, EC 4.4.1.5). Catalysed by lactoylglutathione lyase: gloA (OTERR_04210), gloA (OTERR_29360).
beta-D-Fructose 6-phosphate <=> alpha-D-Glucose 6-phosphate. alpha-D-Glucose 6-phosphate <=> beta-D-Fructose 6-phosphate (R02740, EC 5.3.1.9). Catalysed by glucose-6-phosphate isomerase: pgi.
3-Oxoacyl-[acyl-carrier protein] <=> (3R)-3-Hydroxyacyl-[acyl-carrier protein]. (3R)-3-Hydroxyacyl-[acyl-carrier protein] + NADP+ <=> 3-Oxoacyl-[acyl-carrier protein] + NADPH + H+ (R02767, EC 1.1.1.100). Catalysed by 3-oxoacyl-[acyl-carrier protein] reductase: fabG.
(3R)-3-Hydroxyacyl-[acyl-carrier protein] <=> trans-2,3-Dehydroacyl-[acyl-carrier protein]. (3R)-3-Hydroxyacyl-[acyl-carrier protein] <=> trans-2,3-Dehydroacyl-[acyl-carrier protein] + H2O (R10208, EC 4.2.1.59). Catalysed by 3-hydroxyacyl-[acyl-carrier-protein] dehydratase: fabZ.
UDP-N-acetylmuramoyl-L-alanine <=> UDP-N-acetylmuramoyl-L-alanyl-D-glutamate. ATP + UDP-N-acetylmuramoyl-L-alanine + D-Glutamate <=> ADP + Orthophosphate + UDP-N-acetylmuramoyl-L-alanyl-D-glutamate (R02783, EC 6.3.2.9). Catalysed by UDP-N-acetylmuramoylalanine--D-glutamate ligase: murD (OTERR_25280).
UDP-N-acetylmuramoyl-L-alanyl-gamma-D-glutamyl-L-lysine <=> UDPMurNAc(oyl-L-Ala-D-gamma-Glu-L-Lys-D-Ala-D-Ala). ATP + UDP-N-acetylmuramoyl-L-alanyl-gamma-D-glutamyl-L-lysine + D-Alanyl-D-alanine <=> ADP + Orthophosphate + UDPMurNAc(oyl-L-Ala-D-gamma-Glu-L-Lys-D-Ala-D-Ala) (R04573, EC 6.3.2.10). Catalysed by UDP-N-acetylmuramoyl-tripeptide--D-alanyl-D-alanine ligase: murF.
UDPMurNAc(oyl-L-Ala-D-gamma-Glu-L-Lys-D-Ala-D-Ala) <=> MurAc(oyl-L-Ala-D-gamma-Glu-L-Lys-D-Ala-D-Ala)-diphospho-undecaprenol. UDPMurNAc(oyl-L-Ala-D-gamma-Glu-L-Lys-D-Ala-D-Ala) + di-trans,poly-cis-Undecaprenyl phosphate <=> UMP + MurAc(oyl-L-Ala-D-gamma-Glu-L-Lys-D-Ala-D-Ala)-diphospho-undecaprenol (R05629, EC 2.7.8.13). Catalysed by phospho-N-acetylmuramoyl-pentapeptide-transferase: mraY.
MurAc(oyl-L-Ala-D-gamma-Glu-L-Lys-D-Ala-D-Ala)-diphospho-undecaprenol <=> Undecaprenyl-diphospho-N-acetylmuramoyl-(N-acetylglucosamine)-L-alanyl-gamma-D-glutamyl-L-lysyl-D-alanyl-D-alanine. MurAc(oyl-L-Ala-D-gamma-Glu-L-Lys-D-Ala-D-Ala)-diphospho-undecaprenol + UDP-N-acetyl-alpha-D-glucosamine <=> Undecaprenyl-diphospho-N-acetylmuramoyl-(N-acetylglucosamine)-L-alanyl-gamma-D-glutamyl-L-lysyl-D-alanyl-D-alanine + UDP (R05662, EC 2.4.1.227). Catalysed by UDP-N-acetylglucosamine--N-acetylmuramyl-(pentapeptide) pyrophosphoryl-undecaprenol N-acetylglucosamine transferase: murG.
XTP <=> Xanthosine 5'-phosphate. XTP + H2O <=> Xanthosine 5'-phosphate + Diphosphate (R02720, EC 3.6.1.66). Catalysed by XTP/dITP diphosphohydrolase: rdgB.
Pantetheine <=> Pantetheine 4'-phosphate. ATP + Pantetheine <=> ADP + Pantetheine 4'-phosphate (R02971, EC 2.7.1.33). Catalysed by biotin---[acetyl-CoA-carboxylase] ligase / type III pantothenate kinase: birA.
UDP-N-acetylmuramoyl-L-alanine <=> UDP-N-acetylmuramate. ATP + UDP-N-acetylmuramate + L-Alanine <=> ADP + Orthophosphate + UDP-N-acetylmuramoyl-L-alanine (R03193, EC 6.3.2.8). Catalysed by UDP-N-acetylmuramate--alanine ligase: murC (OTERR_25250).
4-Trimethylammoniobutanal <=> 4-Trimethylammoniobutanoate. 4-Trimethylammoniobutanal + NAD+ + H2O <=> 4-Trimethylammoniobutanoate + NADH + H+ (R03283, EC 1.2.1.3). Catalysed by aldehyde dehydrogenase (NAD+): OTERR_00490, betB.
3'-AMP <=> Adenosine. 3'-AMP + H2O <=> Adenosine + Orthophosphate (R01562, EC 3.1.3.6). Catalysed by 5'/3'-nucleotidase: surE.
3'-UMP <=> Uridine. 3'-UMP + H2O <=> Uridine + Orthophosphate (R01877, EC 3.1.3.6). Catalysed by 5'/3'-nucleotidase: surE.
Carbamate <=> Carbamoyl phosphate. ATP + Carbamate <=> ADP + Carbamoyl phosphate (R01395, EC 6.3.5.5). Catalysed by carbamoyl-phosphate synthase large subunit: carB; carbamoyl-phosphate synthase small subunit: carA.
L-Selenocysteine <=> L-Alanine + Hydrogen selenide. L-Selenocysteine + Reduced acceptor <=> Hydrogen selenide + L-Alanine + Acceptor (R03599, EC 4.4.1.16). Catalysed by cysteine desulfurase / selenocysteine lyase: sufS (OTERR_15810).
Hydrogen selenide <=> Selenophosphoric acid. ATP + Hydrogen selenide + H2O <=> AMP + Selenophosphoric acid + Orthophosphate (R03595, EC 2.7.9.3). Catalysed by selenide, water dikinase: selD (OTERR_19790).
Selenophosphoric acid <=> L-Selenocysteinyl-tRNA(Sec). L-Seryl-tRNA(Sec) + Selenophosphoric acid <=> L-Selenocysteinyl-tRNA(Sec) + Orthophosphate (R08219, EC 2.9.1.1). Catalysed by L-seryl-tRNA(Ser) seleniumtransferase: selA (OTERR_10070).
Linoleate <=> Phosphatidylcholine. Phosphatidylcholine + H2O <=> 1-Acyl-sn-glycero-3-phosphocholine + Linoleate (R07064, EC 3.1.1.4). Catalysed by phospholipase A1/A2: pldA.
Glutaminyl-tRNA <=> L-Glutamine. ATP + L-Glutamine + tRNA(Gln) <=> AMP + Diphosphate + Glutaminyl-tRNA (R03652, EC 6.1.1.18). Catalysed by glutaminyl-tRNA synthetase: glnS (OTERR_25020).
Phylloquinone <=> Phylloquinol. Phylloquinone + NADH + H+ <=> Phylloquinol + NAD+ (R03816, EC 1.6.5.2). Catalysed by NAD(P)H dehydrogenase (quinone): wrbA.
Glutaminyl-tRNA <=> L-Glutamyl-tRNA(Gln). Glutaminyl-tRNA + L-Glutamate + Orthophosphate + ADP <=> L-Glutamyl-tRNA(Gln) + L-Glutamine + ATP + H2O (R03905, EC 6.3.5.7). Catalysed by aspartyl-tRNA(Asn)/glutamyl-tRNA(Gln) amidotransferase subunit A: gatA (OTERR_01170); aspartyl-tRNA(Asn)/glutamyl-tRNA(Gln) amidotransferase subunit B: gatB (OTERR_01160); aspartyl-tRNA(Asn)/glutamyl-tRNA(Gln) amidotransferase subunit C: gatC (OTERR_01180).
3'-CMP <=> Cytidine. 3'-CMP + H2O <=> Cytidine + Orthophosphate (R02370, EC 3.1.3.6). Catalysed by 5'/3'-nucleotidase: surE.
3-Hydroxyisovaleryl-CoA <=> 3-Methylcrotonyl-CoA. 3-Hydroxyisovaleryl-CoA <=> 3-Methylcrotonyl-CoA + H2O (R04137, EC 4.2.1.17). Catalysed by enoyl-CoA hydratase: paaF; 3-hydroxyacyl-CoA dehydrogenase / enoyl-CoA hydratase / 3-hydroxybutyryl-CoA epimerase: fadB.
(2S,3S)-3-Hydroxy-2-methylbutanoyl-CoA <=> 2-Methylacetoacetyl-CoA. (2S,3S)-3-Hydroxy-2-methylbutanoyl-CoA + NAD+ <=> 2-Methylacetoacetyl-CoA + NADH + H+ (R04203, EC 1.1.1.35). Catalysed by 3-hydroxyacyl-CoA dehydrogenase / enoyl-CoA hydratase / 3-hydroxybutyryl-CoA epimerase: fadB.
(2S,3S)-3-Hydroxy-2-methylbutanoyl-CoA <=> 2-Methylbut-2-enoyl-CoA. (2S,3S)-3-Hydroxy-2-methylbutanoyl-CoA <=> 2-Methylbut-2-enoyl-CoA + H2O (R04204, EC 4.2.1.17). Catalysed by enoyl-CoA hydratase: paaF; 3-hydroxyacyl-CoA dehydrogenase / enoyl-CoA hydratase / 3-hydroxybutyryl-CoA epimerase: fadB.
2-Methylbut-2-enoyl-CoA <=> (S)-2-Methylbutanoyl-CoA. (S)-2-Methylbutanoyl-CoA + Acceptor <=> 2-Methylbut-2-enoyl-CoA + Reduced acceptor (R03172, EC 1.3.8.1, 1.3.8.7). Catalysed by butyryl-CoA dehydrogenase: OTERR_16260; acyl-CoA dehydrogenase: acd.
3-(3-Hydroxyphenyl)propanoic acid <=> 3-(2,3-Dihydroxyphenyl)propanoate. 3-(3-Hydroxyphenyl)propanoic acid + Oxygen + NADH + H+ <=> 3-(2,3-Dihydroxyphenyl)propanoate + H2O + NAD+ (R06786, EC 1.14.13.127). Catalysed by 3-(3-hydroxy-phenyl)propionate hydroxylase: mhpA.
5-Hydroxyindoleacetaldehyde <=> 5-Hydroxyindoleacetate. 5-Hydroxyindoleacetaldehyde + NAD+ + H2O <=> 5-Hydroxyindoleacetate + H+ + NADH (R04903, EC 1.2.1.3). Catalysed by aldehyde dehydrogenase (NAD+): OTERR_00490, betB.
L-Selenocystathionine <=> Selenohomocysteine. L-Selenocystathionine + H2O <=> Selenohomocysteine + Ammonia + Pyruvate (R04941, EC 4.4.1.13). Catalysed by cysteine-S-conjugate beta-lyase: patB.
Selenohomocysteine <=> L-Selenomethionine. Selenohomocysteine + 5-Methyltetrahydropteroyltri-L-glutamate <=> L-Selenomethionine + Tetrahydropteroyltri-L-glutamate (R09365, EC 2.1.1.13). Catalysed by 5-methyltetrahydrofolate--homocysteine methyltransferase: metH.
L-Selenomethionine <=> Selenomethionyl-tRNA(Met). ATP + L-Selenomethionine + tRNA(Met) <=> AMP + Diphosphate + Selenomethionyl-tRNA(Met) (R04773, EC 6.1.1.10). Catalysed by methionyl-tRNA synthetase: metG (OTERR_05560).
Guanosine 3'-phosphate <=> Guanosine. Guanosine 3'-phosphate + H2O <=> Guanosine + Orthophosphate (R02148, EC 3.1.3.6). Catalysed by 5'/3'-nucleotidase: surE.
trans-3-Chloroacrylic acid <=> trans-3-Chloroallyl aldehyde. trans-3-Chloroallyl aldehyde + H2O <=> trans-3-Chloroacrylic acid + 2 H+ (R05237, EC 1.2.1.3). Catalysed by aldehyde dehydrogenase (NAD+): OTERR_00490, betB.
cis-3-Chloroacrylic acid <=> cis-3-Chloroallyl aldehyde. cis-3-Chloroallyl aldehyde + H2O <=> cis-3-Chloroacrylic acid + 2 H+ (R05238, EC 1.2.1.3). Catalysed by aldehyde dehydrogenase (NAD+): OTERR_00490, betB.
Chloroacetic acid <=> Chloroacetaldehyde. Chloroacetaldehyde + NAD+ + H2O <=> Chloroacetic acid + NADH + H+ (R05286, EC 1.2.1.3). Catalysed by aldehyde dehydrogenase (NAD+): OTERR_00490, betB.
Chloroacetic acid <=> Glycolate. Chloroacetic acid + H2O <=> Glycolate + Hydrochloric acid (R05287, EC 3.8.1.2). Catalysed by 2-haloacid dehalogenase: OTERR_07420.
cis-2-Chloro-4-carboxymethylenebut-2-en-1,4-olide <=> 2-Chloromaleylacetate. cis-2-Chloro-4-carboxymethylenebut-2-en-1,4-olide + H2O <=> 2-Chloromaleylacetate (R05511, EC 3.1.1.45). Catalysed by carboxymethylenebutenolidase: OTERR_28340.
Cobalt-precorrin 3 <=> Cobalt-precorrin 4. Cobalt-precorrin 3 + S-Adenosyl-L-methionine <=> Cobalt-precorrin 4 + S-Adenosyl-L-homocysteine (R05809, EC 2.1.1.131). Catalysed by precorrin-3B C17-methyltransferase / cobalt-factor III methyltransferase: cobJ.
(R,R)-Tartaric acid <=> 2-Hydroxy-3-oxosuccinate. (R,R)-Tartaric acid + NAD+ <=> 2-Hydroxy-3-oxosuccinate + NADH + H+ (R06180, EC 1.1.1.93). Catalysed by tartrate dehydrogenase/decarboxylase / D-malate dehydrogenase: ttuC.
1-(1-Alkenyl)-sn-glycero-3-phosphoethanolamine <=> O-1-Alk-1-enyl-2-acyl-sn-glycero-3-phosphoethanolamine. O-1-Alk-1-enyl-2-acyl-sn-glycero-3-phosphoethanolamine + H2O <=> 1-(1-Alkenyl)-sn-glycero-3-phosphoethanolamine + Carboxylate (R07379, EC 3.1.1.4). Catalysed by phospholipase A1/A2: pldA.
4-Fluoromuconolactone <=> 2-Maleylacetate. 4-Fluoromuconolactone + H2O <=> 2-Maleylacetate + Hydrofluoric acid (R08121, EC 3.1.1.45). Catalysed by carboxymethylenebutenolidase: OTERR_28340.
(S)-2-Aminobutanoate <=> 2-Oxobutanoate. (S)-2-Aminobutanoate + 2-Oxoglutarate <=> 2-Oxobutanoate + L-Glutamate (R10991, EC 2.6.1.42). Catalysed by branched-chain amino acid aminotransferase: ilvE.
(S)-2-Aminobutanoate <=> gamma-L-Glutamyl-L-2-aminobutyrate. ATP + L-Glutamate + (S)-2-Aminobutanoate <=> ADP + Orthophosphate + gamma-L-Glutamyl-L-2-aminobutyrate (R10993, EC 6.3.2.2). Catalysed by glutamate---cysteine ligase: gshA.
H. pylori KDO2-lipid IVA <=> Stearoyl-KDO2-lipid IVA. Octadecanoyl-[acyl-carrier protein] + H. pylori KDO2-lipid IVA <=> Stearoyl-KDO2-lipid IVA + Acyl-carrier protein (R12193, EC 2.3.1.-). Catalysed by Kdo2-lipid IVA lauroyltransferase/acyltransferase: htrB.
Acyl-[acyl-carrier protein] <=> Acyl phosphate. Acyl-[acyl-carrier protein] + Orthophosphate <=> Acyl phosphate + Acyl-carrier protein (R12240, EC 2.3.1.274). Catalysed by phosphate acyltransferase: plsX (OTERR_16720).
Acyl-[acyl-carrier protein] + Malonyl-[acyl-carrier protein] <=> 3-Oxoacyl-[acyl-carrier protein] + CO2 + Acyl-carrier protein (R02768, EC 2.3.1.179, 2.3.1.41). Catalysed by 3-oxoacyl-[acyl-carrier-protein] synthase I: fabB; 3-oxoacyl-[acyl-carrier-protein] synthase II: fabF.

Other genes on the map
ccoN (OTERR_08180): cytochrome c oxidase cbb3-type subunit I [K00404; EC 7.1.1.9]
ccoO (OTERR_08190): cytochrome c oxidase cbb3-type subunit II [K00405]
ccoP (OTERR_08210): cytochrome c oxidase cbb3-type subunit III [K00406]
ccoQ (OTERR_08200): cytochrome c oxidase cbb3-type subunit IV [K00407]
petA (OTERR_09540): ubiquinol-cytochrome c reductase iron-sulfur subunit [K00411; EC 7.1.1.8]
petB (OTERR_09550): ubiquinol-cytochrome c reductase cytochrome b subunit [K00412]
petC (OTERR_09560): ubiquinol-cytochrome c reductase cytochrome c1 subunit [K00413]
desC (OTERR_23360): stearoyl-CoA desaturase (Delta-9 desaturase) [K00507; EC 1.14.19.1]
atpB (OTERR_31050): F-type H+-transporting ATPase subunit a [K02108]
atpF (OTERR_31030): F-type H+-transporting ATPase subunit b [K02109]
atpE (OTERR_31040): F-type H+-transporting ATPase subunit c [K02110]
atpA (OTERR_31010): F-type H+/Na+-transporting ATPase subunit alpha [K02111; EC 7.1.2.2, 7.2.2.1]
atpD (OTERR_30990): F-type H+/Na+-transporting ATPase subunit beta [K02112; EC 7.1.2.2, 7.2.2.1]
atpH (OTERR_31020): F-type H+-transporting ATPase subunit delta [K02113]
atpC (OTERR_30980): F-type H+-transporting ATPase subunit epsilon [K02114]
atpG (OTERR_31000): F-type H+-transporting ATPase subunit gamma [K02115]
OTERR_03700: cytochrome c oxidase assembly protein subunit 11 [K02258]
coxA (OTERR_03730): cytochrome c oxidase subunit I [K02274; EC 7.1.1.9]
coxB (OTERR_03720): cytochrome c oxidase subunit II [K02275; EC 7.1.1.9]
coxC (OTERR_03740): cytochrome c oxidase subunit III [K02276; EC 7.1.1.9]
norF (OTERR_21480): cytochrome c oxidase subunit III [K02276; EC 7.1.1.9]
waaC (OTERR_28030): lipopolysaccharide heptosyltransferase I [K02841; EC 2.4.99.23]
waaF (OTERR_22630): lipopolysaccharide heptosyltransferase II [K02843; EC 2.4.99.24]
waaG (OTERR_28820): UDP-glucose:(heptosyl)LPS alpha-1,3-glucosyltransferase [K02844; EC 2.4.1.-]
waaQ (OTERR_28830): lipopolysaccharide heptosyltransferase III [K02849; EC 2.4.99.25]
ftsI (OTERR_25320): cell division protein FtsI (penicillin-binding protein 3) [K03587; EC 3.4.16.4]
mtgA (OTERR_28280): peptidoglycan glycosyltransferase [K03814; EC 2.4.99.28]
mcrA (OTERR_03180): penicillin-binding protein 1A [K05366; EC 2.4.99.28, 3.4.16.4]
mrcA (OTERR_13780): penicillin-binding protein 1A [K05366; EC 2.4.99.28, 3.4.16.4]
mrdA (OTERR_01220): penicillin-binding protein 2 [K05515; EC 3.4.16.4]
dacC (OTERR_01290): serine-type D-Ala-D-Ala carboxypeptidase (penicillin-binding protein 5/6) [K07258; EC 3.4.16.4]
dacB (OTERR_06160): serine-type D-Ala-D-Ala carboxypeptidase/endopeptidase (penicillin-binding protein 4) [K07259; EC 3.4.16.4, 3.4.21.-]
OTERR_11630: cytochrome c [K08738]

Modules complete in this genome
Valine/isoleucine biosynthesis, pyruvate => valine / 2-oxobutanoate => isoleucine (M00019)
Serine biosynthesis, glycerate-3P => serine (M00020)
Cysteine biosynthesis, serine => cysteine (M00021)
Shikimate pathway, phosphoenolpyruvate + erythrose-4P => chorismate (M00022)
Tryptophan biosynthesis, chorismate => tryptophan (M00023)
Phenylalanine biosynthesis, chorismate => phenylpyruvate => phenylalanine (M00024)
Tyrosine biosynthesis, chorismate => HPP => tyrosine (M00025)
Tetrahydrofolate biosynthesis, GTP => THF (M00126)
Histidine biosynthesis, PRPP => histidine (M00026)
Ornithine biosynthesis, glutamate => ornithine (M00028)
De novo purine biosynthesis, PRPP + glutamine => IMP (M00048)
Adenine ribonucleotide biosynthesis, IMP => ADP,ATP (M00049)
Guanine ribonucleotide biosynthesis, IMP => GDP,GTP (M00050)
Pyrimidine ribonucleotide biosynthesis, UMP => UDP/UTP,CDP/CTP (M00052)
Cytochrome c oxidase, cbb3-type (M00156)
Deoxyribonucleotide biosynthesis, ADP/GDP/CDP/UDP => dATP/dGTP/dCTP/dUTP (M00053)
beta-Oxidation, acyl-CoA synthesis (M00086)
CMP-KDO biosynthesis, ribulose-5P => CMP-KDO (M00063)
ADP-LDmanHep biosynthesis, sedoheptulose-7P => ADP-LDmanHep (M00064)
NADH:quinone oxidoreductase, prokaryotes (M00144)
Succinate dehydrogenase, prokaryotes (M00149)
Citrate cycle, first carbon oxidation, oxaloacetate => 2-oxoglutarate (M00010)
Citrate cycle, second carbon oxidation, 2-oxoglutarate => oxaloacetate (M00011)
Glyoxylate cycle (M00012)
Glycolysis, core module involving three-carbon compounds (M00002)
Gluconeogenesis, oxaloacetate => fructose-6P (M00003)
PRPP biosynthesis, ribose-5P => PRPP (M00005)
NAD biosynthesis, aspartate => quinolinate => NAD (M00115)
Ubiquinone biosynthesis, prokaryotes, chorismate (+ polyprenyl-PP) => ubiquinol (M00117)
Pentose phosphate pathway, non-oxidative phase, fructose-6P => ribose-5P (M00007)
Citrate cycle (TCA cycle, Krebs cycle) (M00009)
Proline biosynthesis, glutamate => proline (M00015)
Lysine biosynthesis, succinyl-DAP pathway, aspartate => lysine (M00016)
Threonine biosynthesis, aspartate => homoserine => threonine (M00018)
Coenzyme A biosynthesis, pantothenate => CoA (M00120)
Heme biosynthesis, plants and bacteria, glutamate => heme (M00121)
Cobalamin biosynthesis, cobyrinate a,c-diamide => cobalamin (M00122)
Biotin biosynthesis, pimeloyl-ACP/CoA => biotin (M00123)
Denitrification, nitrate => nitrogen (M00529)
Cytochrome bc1 complex respiratory unit (M00151)
Cytochrome c oxidase, prokaryotes (M00155)
Assimilatory nitrate reduction, nitrate => ammonia (M00531)
Sulfur oxidation, SOX system, thiosulfate => sulfate (M00595)
Isoleucine biosynthesis, threonine => 2-oxobutanoate => isoleucine (M00570)
Pimeloyl-ACP biosynthesis, BioC-BioH pathway, malonyl-ACP => pimeloyl-ACP (M00572)
F-type ATPase, prokaryotes and chloroplasts (M00157)
Phosphate acetyltransferase-acetate kinase pathway, acetyl-CoA => acetate (M00579)
Leucine biosynthesis, 2-oxoisovalerate => 2-oxoisocaproate (M00432)
Fatty acid biosynthesis, initiation (M00082)
Fatty acid biosynthesis, elongation (M00083)
CAM (Crassulacean acid metabolism), dark (M00168)
Pyruvate oxidation, pyruvate => acetyl-CoA (M00307)
beta-Oxidation (M00087)
Phosphatidylethanolamine (PE) biosynthesis, PA => PS => PE (M00093)
Arginine biosynthesis, ornithine => arginine (M00844)
dTDP-L-Rha biosynthesis, Glc-1P => dTDP-L-Rha (M00793)
Lipoic acid biosynthesis, plants and bacteria, octanoyl-ACP => dihydrolipoyl-E2/H (M00881)
Molybdenum cofactor biosynthesis, GTP => molybdenum cofactor (M00880)
Pyrimidine deoxyribonucleotide biosynthesis, UDP => dTTP (M00938)
Proline degradation, proline => glutamate (M00970)
UDP-GlcNAc biosynthesis, prokaryotes, Fru-6P => UDP-GlcNAc (M00909)
UDP-MurNAc biosynthesis, Fru-6P => UDP-MurNAc (M00995)
PreQ1 biosynthesis, GTP => 7-Aminomethyl-7-deazaguanine (M00988)
UDP-GlcA/GalA biosynthesis, UDP-Glc => UDP-GlcA => UDP-GalA (M00999)
Sulfide oxidation, sulfide => sulfur (M00985)

Related pathways
Glycolysis / Gluconeogenesis; Citrate cycle (TCA cycle); Pentose phosphate pathway; Pentose and glucuronate interconversions; Fructose and mannose metabolism; Galactose metabolism; Ascorbate and aldarate metabolism; Fatty acid biosynthesis; Fatty acid degradation; Ubiquinone and other terpenoid-quinone biosynthesis; Oxidative phosphorylation; Arginine biosynthesis; Purine metabolism; Pyrimidine metabolism; Alanine, aspartate and glutamate metabolism; Glycine, serine and threonine metabolism; Monobactam biosynthesis; Cysteine and methionine metabolism; Valine, leucine and isoleucine degradation; Valine, leucine and isoleucine biosynthesis; Lysine biosynthesis; Lysine degradation; Arginine and proline metabolism; Carbapenem biosynthesis; Histidine metabolism; Tyrosine metabolism; Phenylalanine metabolism; Chlorocyclohexane and chlorobenzene degradation; Benzoate degradation; Fluorobenzoate degradation; Tryptophan metabolism; Phenylalanine, tyrosine and tryptophan biosynthesis; Novobiocin biosynthesis; beta-Alanine metabolism; Taurine and hypotaurine metabolism; Selenocompound metabolism; Cyanoamino acid metabolism; D-Amino acid metabolism; Glutathione metabolism; Starch and sucrose metabolism; Amino sugar and nucleotide sugar metabolism; Streptomycin biosynthesis; Polyketide sugar unit biosynthesis; Acarbose and validamycin biosynthesis; Lipopolysaccharide biosynthesis; O-Antigen nucleotide sugar biosynthesis; Exopolysaccharide biosynthesis; Peptidoglycan biosynthesis; Teichoic acid biosynthesis; Glycerolipid metabolism; Inositol phosphate metabolism; Glycerophospholipid metabolism; Ether lipid metabolism; alpha-Linolenic acid metabolism; Pyruvate metabolism; Dioxin degradation; Xylene degradation; Toluene degradation; Chloroalkane and chloroalkene degradation; Aminobenzoate degradation; Glyoxylate and dicarboxylate metabolism; Nitrotoluene degradation; Propanoate metabolism; Styrene degradation; Butanoate metabolism; C5-Branched dibasic acid metabolism; One carbon pool by folate; Methane metabolism; Carbon fixation by Calvin cycle; Other carbon fixation pathways; Thiamine metabolism; Riboflavin metabolism; Vitamin B6 metabolism; Nicotinate and nicotinamide metabolism; Pantothenate and CoA biosynthesis; Biotin metabolism; Lipoic acid metabolism; Folate biosynthesis; Porphyrin metabolism; Terpenoid backbone biosynthesis; Carotenoid biosynthesis; Pinene, camphor and geraniol degradation; Nitrogen metabolism; Sulfur metabolism; Caprolactam degradation; Biosynthesis of various plant secondary metabolites; Biosynthesis of unsaturated fatty acids; Biosynthesis of vancomycin group antibiotics
